Pathway: Tyrosine metabolism - Escherichia coli LF82
KEGG pathway elf00350
Organism: Escherichia coli LF82 (Prokaryotes > Bacteria > Enterobacteria > Escherichia)
The steps and any description are KEGG's general ones. This genome's genes are matched to them by orthology.
Class: Metabolism > Amino acid metabolism

## Reactions
  L-Tyrosine <=> 3-(4-Hydroxyphenyl)pyruvate. L-Tyrosine + 2-Oxoglutarate <=> 3-(4-Hydroxyphenyl)pyruvate + L-Glutamate (R00734, EC 2.6.1.1, 2.6.1.57, 2.6.1.9). Catalysed by aspartate aminotransferase: aspC (LF82_0174); histidinol-phosphate aminotransferase: hisC (LF82_1000); aromatic-amino-acid transaminase: tyrB (LF82_2339).
  Succinate semialdehyde => Succinate. Succinate semialdehyde + NAD+ + H2O <=> Succinate + NADH + H+ (R00713, EC 1.2.1.16). Catalysed by succinate-semialdehyde dehydrogenase / glutarate-semialdehyde dehydrogenase: gabD (LF82_0782).
  Succinate semialdehyde => Succinate. Succinate semialdehyde + NADP+ + H2O <=> Succinate + NADPH + H+ (R00714, EC 1.2.1.16, 1.2.1.79). Catalysed by succinate-semialdehyde dehydrogenase / glutarate-semialdehyde dehydrogenase: gabD.
  (R)-3-(4-Hydroxyphenyl)lactate <=> 3-(4-Hydroxyphenyl)pyruvate. (R)-3-(4-Hydroxyphenyl)lactate + NAD+ <=> 3-(4-Hydroxyphenyl)pyruvate + NADH + H+ (R03337, EC 1.1.1.237). Catalysed by hydroxycarboxylate dehydrogenase B: ybiC (LF82_2638).
  (R)-3-(4-Hydroxyphenyl)lactate <=> 3-(4-Hydroxyphenyl)pyruvate. (R)-3-(4-Hydroxyphenyl)lactate + NADP+ <=> 3-(4-Hydroxyphenyl)pyruvate + NADPH + H+ (R03339, EC 1.1.1.237). Catalysed by hydroxycarboxylate dehydrogenase B: ybiC.
  3,4-Dihydroxyphenylethyleneglycol <=> 3,4-Dihydroxymandelaldehyde. 3,4-Dihydroxyphenylethyleneglycol + NAD+ <=> 3,4-Dihydroxymandelaldehyde + NADH + H+ (R04880, EC 1.1.1.1). Catalysed by S-(hydroxymethyl)glutathione dehydrogenase / alcohol dehydrogenase: frmA (LF82_0737); acetaldehyde dehydrogenase / alcohol dehydrogenase: adhE (LF82_0035); alcohol dehydrogenase, propanol-preferring: adhP (LF82_0036); alcohol dehydrogenase: yiaY (LF82_3344).
